AGORA2 Staphylococcus aureus subsp aureus 3989: Alanine and aspartate metabolism
Organism: Staphylococcus aureus subsp aureus 3989
8 reactions and 8 genes.

1. L-alanine dehydrogenase, EC 1.4.1.1
   L-alanine + Water + Nicotinamide adenine dinucleotide -> proton + Nicotinamide adenine dinucleotide - reduced + Ammonium + Pyruvate  (cytosol)
   Genes: 1221453.3.1643.peg or 1221453.3.2555.peg

2. Alanine Racemase, EC 5.1.1.1
   L-alanine <-> D-alanine  (cytosol)
   Genes: 1221453.3.1184.peg

3. D-alanine--D-alanine ligase (EC 6.3.2.4)
   2 D-alanine + ATP -> ADP + D-Alanyl-D-alanine + proton + hydrogenphosphate  (cytosol)

4. Argininosuccinate Lyase, EC 4.3.2.1
   N(omega)-(L-Arginino)succinate <-> L-arginine + Fumarate  (cytosol)
   Genes: 1221453.3.345_25.peg or 1221453.3.656_26.peg

5. Argininosuccinate Synthase, EC 6.3.4.5
   L-aspartate + ATP + L-citrulline -> AMP + N(omega)-(L-Arginino)succinate + proton + Diphosphate  (cytosol)
   Genes: 1221453.3.657_23.peg

6. Asparagine Synthase (Glutamine-Hydrolysing), EC 6.3.5.4
   L-aspartate + ATP + L-glutamine + Water -> AMP + L-asparagine + L-glutamate + proton + Diphosphate  (cytosol)

7. L-Asparagine Amidohydrolase / Cyanoamino Acid Metabolism / Nitrogen Metabolism Ec:3.5.1.1 Ec:3.5.1.38
   L-asparagine + Water -> L-aspartate + Ammonium  (cytosol)
   Genes: 1221453.3.1681_15.peg

8. Aspartate Transaminase, EC 2.6.1.1
   2-Oxoglutarate + L-aspartate <-> L-glutamate + Oxaloacetate  (cytosol)
   Genes: 1221453.3.382.peg